One subsystem of AGORA 1.03 Coprococcus catus GD/7, a genome-scale metabolic model of Coprococcus catus GD/7: 13 reactions and 14 genes.

1. Isocitrate Dehydrogenase (NADP)
   Isocitrate + NADP+ → 2-Oxoglutarate + CO2 + NADPH  (cytosol)
   Genes: 717962.3.peg.967

2. 2-oxoglutarate synthase (rev)
   CO2 + Reduced ferredoxin + Succinyl-CoA ⇌ 2-Oxoglutarate + CoA + Oxidized ferredoxin + H+  (cytosol)
   Genes: 717962.3.peg.524

3. Oxaloacetate synthase, reversible
   Citrate + CoA + H+ ⇌ Acetyl-CoA + H2O + Oxaloacetate  (cytosol)
   Genes: 717962.3.peg.1489 or 717962.3.peg.839

4. Malate Dehydrogenase, EC 1.1.1.299, 1.1.1.37
   (S)-malate(2-) + NAD+ ⇌ H+ + NADH + Oxaloacetate  (cytosol)
   Genes: 717962.3.peg.2848

5. phosphoenolpyruvate carboxykinase
   ATP + Oxaloacetate ⇌ ADP + CO2 + Phosphoenolpyruvate  (cytosol)
   Genes: 717962.3.peg.331

6. succinate dehyrdogenase
   FADH2 + Ubiquinone-8 ⇌ FAD + Ubiquinol-8  (cytosol)
   Genes: g.3102.peg.3039 and g.3102.peg.3009

7. fumarate reductase
   Fumarate + Menaquinol 8 → Menaquinone 8 + Succinate  (cytosol)
   Genes: 717962.3.peg.83 and 717962.3.peg.84 and 717962.3.peg.85

8. succinate dehydrogenase (irreversible) (menaquinone8)
   Menaquinone 8 + Succinate → Fumarate + Menaquinol 8  (cytosol)
   Genes: 717962.3.peg.83 and 717962.3.peg.84 and 717962.3.peg.85

9. fumarate reductase, EC 1.3.99.1
   2-Demethylmenaquinol 8 + Fumarate → 2-Demethylmenaquinone 8 + Succinate  (cytosol)
   Genes: 717962.3.peg.83 and 717962.3.peg.84 and 717962.3.peg.85

10. succinate dehydrogenase, EC 1.3.5.1
   FAD + Succinate ⇌ FADH2 + Fumarate  (cytosol)
   Genes: (g.3102.peg.3009 and g.3102.peg.3039 and unknown gene) or g.3102.peg.1733

11. fumarate reductase
   Fumarate + Ubiquinol-8 → Ubiquinone-8 + Succinate  (cytosol)

12. succinate dehydrogenase (irreversible)
   Ubiquinone-8 + Succinate → Fumarate + Ubiquinol-8  (cytosol)
   Genes: 717962.3.peg.83 and 717962.3.peg.84 and 717962.3.peg.85

13. Fumarase, EC 4.2.1.2
   Fumarate + H2O ⇌ (S)-malate(2-)  (cytosol)
   Genes: 717962.3.peg.292 or 717962.3.peg.293

Genes: 717962.3.peg.83, 717962.3.peg.84, 717962.3.peg.85, 717962.3.peg.292, 717962.3.peg.293, 717962.3.peg.967, 717962.3.peg.2848, 717962.3.peg.1489, 717962.3.peg.839, 717962.3.peg.524, 717962.3.peg.331, g.3102.peg.3009, g.3102.peg.3039, g.3102.peg.1733

Subsystem: Citric acid cycle